One subsystem of akk_GCF_000020225.1 (Zhangjyfree/fast-mic-manuscript), a genome-scale metabolic model of an organism or community that the file does not name: 3 reactions and 2 genes.

reaction | equation | compartment | EC | gene rule | PMID
4-Guanidinobutanoate amidinohydrolase | H2O + 4-Guanidinobutanoate -> GABA + Urea | cytosol | 3.5.3.7 | - | -
L-arginine:pyruvate aminotransferase | Pyruvate + L-Arginine <-> L-Alanine + 2-Oxo-5-guanidinopentanoate | cytosol | 2.6.1.84 | NC_010655_1_1592 or NC_010655_1_1781 | -
L-Arginine pyruvate transaminase | Pyruvate + L-Arginine <-> L-Alanine + 2-Oxoarginine | cytosol | 2.6.1.84 | NC_010655_1_1592 or NC_010655_1_1781 | -

Genes: NC_010655_1_1592, NC_010655_1_1781

Subsystem: L-arginine degradation IX (arginine:pyruvate transaminase pathway)